Propanoate metabolism in Streptococcus agalactiae NEM316
Subsystem of 211110.3 (emmamglass/PATHGENN), a genome-scale metabolic model of Streptococcus agalactiae NEM316. It holds 4 reactions and 7 genes.
The model file names no subsystems; reactions are grouped by the subsystem or pathway that their identifiers have in BiGG, VMH, KEGG or MetaCyc, so a group may be only a fragment of its pathway.
Gene identifiers with a prefix, such as achr:C2U31_11105, appear to be sequence matches in KEGG and can belong to other species.

reaction | equation | compartment | EC | gene rule | PMID
rxn28091_c: ATP:propanoate phosphotransferase | Propionate + ATP ⇌ Propionyl phosphate + ADP | cytosol | 2.7.2.1, 2.7.2.15 | san:ackA or achr:C2U31_11105 | -
rxn28107_c: PTAALT-RXN | Phosphate + Propionyl-CoA ⇌ CoA + Propionyl phosphate | cytosol | 2.3.1.-, 2.3.1.222, 2.3.1.8 | san:pta | -
rxn00741_c: 2-Hydroxybutyrate:NAD+ oxidoreductase | 2-Hydroxybutyrate + NAD ⇌ NADH + H+ + 2-Oxobutyrate | cytosol | 1.1.1.27 | san:gbs0126 or sag:SAG0959 | -
rxn35425_c: 2-Oxobutanoate formate lyase | 2-Oxobutyrate + CoA ⇌ Propionyl-CoA + Formate | cytosol | 2.3.1.-, 2.3.1.54 | san:gbs1772 or sag:SAG0331 | -